Pyrimidine synthesis in Streptococcus pneumoniae 459 5
Subsystem of AGORA2 Streptococcus pneumoniae 459 5, a genome-scale metabolic model of Streptococcus pneumoniae 459 5, version 2.01. It holds 22 reactions and 15 genes.

reaction | equation | compartment | EC | gene rule | PMID
CBPS: Carbamoyl-Phosphate Synthase (Glutamine-Hydrolysing) | 2 ATP + L-glutamine + H2O + Bicarbonate => 2 ADP + Carbamoyl phosphate + L-glutamate + 2 H+ + phosphate | cytosol | 6.3.5.5 | 497980.3.1154_1.peg or 497980.3.1155_4.peg | -
ASPCT: aspartate carbamoyltransferase | L-aspartate + Carbamoyl phosphate => N-Carbamoyl-L-aspartate + H+ + phosphate | cytosol | 2.1.3.2 | 497980.3.1156_5.peg | -
DHORTS: Dihydroorotase | (S)-dihydroorotate + H2O <=> N-Carbamoyl-L-aspartate + H+ | cytosol | 3.5.2.3 | 497980.3.1057_6.peg | -
CTPS2: CTP Synthase (Glutamine) | ATP + L-glutamine + H2O + UTP => ADP + CTP + L-glutamate + 2 H+ + phosphate | cytosol | 6.3.4.2 | 497980.3.437_19.peg | -
DHORDfum: Fumarate dependent DHORD | (S)-dihydroorotate + Fumarate => Orotate + Succinate | cytosol | 1.3.98.1 | 497980.3.678_9.peg | -
OROTPT: Orotidine-5-phosphate pyrophosphate phosphoribosyltransferase | Orotate + 5-Phospho-alpha-D-ribose 1-diphosphate => Orotidine 5-phosphate + Diphosphate | cytosol | 2.4.2.10 | 497980.3.617_13.peg | -
OMPDC: Orotidine-5-Phosphate Decarboxylase | H+ + Orotidine 5-phosphate => CO2 + UMP | cytosol | 4.1.1.23 | 497980.3.616_14.peg | -
URIK1: Uridine Kinase (ATP:Uridine) | ATP + Uridine => ADP + H+ + UMP | cytosol | 2.7.1.213, 2.7.1.48 | CGSSP4595_RS08490 | -
URIK10: cytidine kinase (dCTP:Cytidine) | Cytidine + dCTP => CMP + dCDP + H+ | cytosol | 2.7.1.48 | CGSSP4595_RS08490 | -
URIK11: cytidine kinase (dUTP:Cytidine) | Cytidine + dUTP => CMP + dUDP + H+ | cytosol | 2.7.1.48 | CGSSP4595_RS08490 | -
URIK12: cytidine kinase (dATP:Cytidine) | Cytidine + dATP => CMP + dADP + H+ | cytosol | 2.7.1.48 | CGSSP4595_RS08490 | -
URIK13: cytidine kinase (dGTP:Cytidine) | Cytidine + dGTP => CMP + dGDP + H+ | cytosol | 2.7.1.48 | CGSSP4595_RS08490 | -
URIK14: cytidine kinase (dTTP:Cytidine) | Cytidine + dTTP => CMP + dTDP + H+ | cytosol | 2.7.1.48 | CGSSP4595_RS08490 | -
URIK2: uridine kinase (GTP:Uridine) | GTP + Uridine => GDP + H+ + UMP | cytosol | 2.7.1.48 | CGSSP4595_RS08490 | -
URIK3: uridine kinase (ITP:Uridine) | ITP(3-) + Uridine => H+ + IDP(3-) + UMP | cytosol | 2.7.1.48 | CGSSP4595_RS08490 | -
URIK4: uridine kinase (UTP:Uridine) | Uridine + UTP => H+ + UDP + UMP | cytosol | 2.7.1.48 | CGSSP4595_RS08490 | -
URIK5: uridine kinase (dCTP:Uridine) | dCTP + Uridine => dCDP + H+ + UMP | cytosol | 2.7.1.48 | CGSSP4595_RS08490 | -
URIK6: uridine kinase (dUTP:Uridine) | dUTP + Uridine => dUDP + H+ + UMP | cytosol | 2.7.1.48 | CGSSP4595_RS08490 | -
URIK7: uridine kinase (dATP:Uridine) | dATP + Uridine => dADP + H+ + UMP | cytosol | 2.7.1.48 | CGSSP4595_RS08490 | -
URIK8: uridine kinase (dGTP:Uridine) | dGTP + Uridine => dGDP + H+ + UMP | cytosol | 2.7.1.48 | CGSSP4595_RS08490 | -
URIK9: uridine kinase (dTTP:Uridine) | dTTP + Uridine => dTDP + H+ + UMP | cytosol | 2.7.1.48 | CGSSP4595_RS08490 | -
YUMPS: yUMP synthetase | alpha-D-Ribose 5-phosphate + uracil <=> H2O + Pseudouridine 5-phosphate | cytosol | 4.2.1.70 | (CGSSP4595_RS10830 and CGSSP4595_RS08500) or (unknown gene and CGSSP4595_RS12185 and (CGSSP4595_RS06105 or CGSSP4595_RS04455) and unknown genes and CGSSP4595_RS07250) | -

Genes: 497980.3.1156_5.peg, 497980.3.1154_1.peg, 497980.3.1155_4.peg, 497980.3.437_19.peg, 497980.3.678_9.peg, 497980.3.1057_6.peg, 497980.3.616_14.peg, 497980.3.617_13.peg, CGSSP4595_RS08490, CGSSP4595_RS10830, CGSSP4595_RS08500, CGSSP4595_RS12185, CGSSP4595_RS06105, CGSSP4595_RS04455, CGSSP4595_RS07250